AGORA2 Bacillus cereus VDM034: Ascorbate and aldarate metabolism
Organism: Bacillus cereus VDM034
5 reactions and 6 genes.

1. galactarate dehydratase, EC 4.2.1.42
   D-Galactarate → 5-Dehydro-4-deoxy-D-glucarate + Water  (cytosol)
   Genes: IKO_RS27515 or IKO_RS03510 or WP_002125972.1

2. 5-Dehydro-4-deoxy-D-glucarate hydro-lyase (decarboxylating), irreversible
   5-Dehydro-4-deoxy-D-glucarate + proton → 2,5-Dioxopentanoate + Carbon dioxide + Water  (cytosol)
   Genes: WP_033708046.1

3. L-gulono-1,4-lactone oxidase (EC 1.1.3.8)
   L-ascorbate + proton ⇌ L-xylo-Hexulonolactone  (cytosol)
   Genes: IKO_RS00910

4. L-gulono-1,4-lactone oxidase (EC 1.1.3.8)
   L-gulono-1,4-lactone + O2 → Hydrogen peroxide + L-xylo-Hexulonolactone  (cytosol)
   Genes: IKO_RS00910

5. L-Gulono-1,4-lactone lactonohydrolase
   L-gulono-1,4-lactone + Water ⇌ L-gulonate + proton  (cytosol)
   Genes: WP_002009665.1